AGORA2 Staphylococcus aureus subsp aureus COL: Unassigned
Organism: Staphylococcus aureus subsp aureus COL
5 reactions and 4 genes.

1. Propanoate:CoA ligase (AMP-forming) irreversible (r0318i)
   ATP + H+ + Propionate -> Propinol adenylate + Diphosphate  (cytosol)
   Genes: SACOL_RS09130

2. Propinol Adenylate:Coa Ligase (AMP-Forming) Ec:6.2.1.17 Ec:6.2.1.1 (r0220)
   Propinol adenylate + CoA <-> AMP + H+ + Propanoyl-CoA  (cytosol)
   Genes: SACOL_RS09130

3. ATP:(R)-Glycerate 3-Phosphotransferase Ec:2.7.1.31 (r0339)
   ATP + D-glycerate -> 3-Phospho-D-glycerate + ADP + H+  (cytosol)
   Genes: SACOL_RS12780 or SACOL_RS04140

4. Isocitrate:NADP+ Oxidoreductase (Decarboxylating) Ec:1.1.1.42 (r0422)
   Isocitrate + NADP+ <-> oxalatosuccinate(3-) + H+ + NADPH  (cytosol)
   Genes: SACOL_RS08905

5. Oxalosuccinate:NADP+ Oxidoreductase (Decarboxylating) Ec:1.1.1.42 (r0082)
   oxalatosuccinate(3-) + H+ -> 2-Oxoglutarate + CO2  (cytosol)
   Genes: SACOL_RS08905